all_models_refined (auz107/DS_Lab): Methionine Metabolism
Organism: Shewanella oneidensis
10 reactions and 11 genes.
The model file names no subsystems; reactions are grouped by the subsystem or pathway that their identifiers have in BiGG, VMH, KEGG or MetaCyc, so a group may be only a fragment of its pathway.

- H2O + S-Adenosyl-L-homocysteine → Adenine + S-Ribosyl-L-homocysteine in the cytosol. S-adenosylhomocysteine nucleosidase (EC 3.2.2.9), encoded by SO1322 or SO3705.
- S-Ribosyl-L-homocysteine → hcys-L + 4,5-dihydroxy-2,3-pentanedione in the cytosol. S-ribosylhomocysteine cleavage enzyme (EC 4.4.1.21), encoded by SO1101.
- hcys-L + 5-Methyltetrahydrofolate → H+ + met-L + 5,6,7,8-Tetrahydrofolate in the cytosol. Methionine synthase (EC 2.1.1.13), encoded by SO0818 or SO1030.
- H2O + ATP C10H12N5O13P3 + met-L → Diphosphate + Phosphate + S-Adenosyl-L-methionine in the cytosol. Methionine adenosyltransferase (EC 2.5.1.6), encoded by SO0929.
- H2O + met-L → 2-Oxobutanoate + Ammonium + Methanethiol CH4S in the cytosol. Methionine g lyase (EC 4.4.1.11), encoded by SO1812.
- O Acetyl L homoserine C6H11NO4 + Methanethiol CH4S → H+ + Acetate + met-L in the cytosol. O acetylhomoserine  thiol  lyase (EC 2.5.1.49), encoded by SO1095.
- O Acetyl L homoserine C6H11NO4 + Hydrogen sulfide → Acetate + hcys-L in the cytosol. O acetylhomoserine  thiol  lyase (EC 2.5.1.49), encoded by SO1095.
- Succinyl-CoA + hom-L → CoA + O-Succinyl-L-homoserine in the cytosol. Homoserine O-succinyltransferase (EC 2.3.1.46), encoded by SO1676.
- cys-L + O-Succinyl-L-homoserine → H+ + Succinate + cysth-L in the cytosol. O-succinylhomoserine lyase (L-cysteine) (EC 2.5.1.48), encoded by SO4056.
- H2O + cysth-L → Pyruvate + Ammonium + hcys-L in the cytosol. Cystathionine b-lyase (EC 4.4.1.8), encoded by SO2191.

Genes: SO1322, SO3705, SO1095, SO2191, SO1676, SO0929, SO1812, SO0818, SO1030, SO1101, SO4056